# De Novo Triacylglycerol Biosynthesis TG(a-21:0/i-21:0/i-13:0) (SMP0038666, PW039570)

Organism: Homo sapiens
Category: Metabolic

## Description
A triglyceride (TG, triacylglycerol, TAG, or triacylglyceride) is an ester derived from glycerol and three fatty acids. Triglycerides are the main constituents of body fat in humans and other animals, as well as vegetable fat. They are also present in the blood to enable the bidirectional transference of adipose fat and blood glucose from the liver, and are a major component of human skin oils. (Wikipedia) De novo biosynthesis of triglycerides is also known as the phosphatidic acid pathway, and it is mainly associated with the liver and adipose tissue. All membrane-localized enzymes are coloured dark green in the image. First, dihydroxyacetone phosphate (or glycerone phosphate) from glycolysis is used by the cytosolic enzyme glycerol-3-phosphate dehydrogenase [NAD(+)] to synthesize sn-glycerol 3-phosphate. Second, the mitochondrial outer membrane enzyme glycerol-3-phosphate acyltransferase esterifies an acyl-group to the sn-1 position of sn-glycerol 3-phosphate to form 1-acyl-sn-glycerol 3-phosphate (lysophosphatidic acid or LPA). The next three steps are localized to the endoplasmic reticulum membrane. The enzyme 1-acyl-sn-glycerol-3-phosphate acyltransferase converts LPA into phosphatidic acid (1,2-diacyl-sn-glycerol 3-phosphate) by esterifying an acyl-group to the sn-2 position of the glycerol backbone. Next, magnesium-dependent phosphatidate phosphatase catalyzes the conversion of phosphatidic acid into diacylglycerol. Last, the enzyme diacylglycerol O-acyltransferase synthesizes triacylglycerol from diacylglycerol and a fatty acyl-CoA.

## Steps
1. NADH + Dihydroxyacetone phosphate + Hydrogen Ion => NAD + Glycerol 3-phosphate; catalyst: Glycerol-3-phosphate dehydrogenase [NAD(+)], cytoplasmic (GPD1)
2. Anteisoheneicosanoyl-CoA + Glycerol 3-phosphate => Coenzyme A + LPA(a-21:0/0:0); catalyst: Glycerol-3-phosphate acyltransferase 1, mitochondrial (GPAM)
3. Isoheneicosanoyl-CoA + LPA(a-21:0/0:0) => Coenzyme A + PA(a-21:0/i-21:0); catalyst: 1-acyl-sn-glycerol-3-phosphate acyltransferase alpha (AGPAT1)
4. Water + PA(a-21:0/i-21:0) => DG(a-21:0/i-21:0/0:0) + Phosphate; catalyst: Phosphatidate phosphatase LPIN1 (LPIN1)
5. DG(a-21:0/i-21:0/0:0) + Isotridecanoyl-CoA => Coenzyme A + TG(a-21:0/i-21:0/i-13:0); catalyst: Diacylglycerol O-acyltransferase 1 (DGAT1)

## Linked pathways
Glycolysis via Dihydroxyacetone phosphate

## Proteins
Glycerol-3-phosphate acyltransferase 1, mitochondrial (GPAM, Q9HCL2); Glycerol-3-phosphate dehydrogenase [NAD(+)], cytoplasmic (GPD1, P21695); 1-acyl-sn-glycerol-3-phosphate acyltransferase alpha (AGPAT1, Q99943); Diacylglycerol O-acyltransferase 1 (DGAT1, O75907); Phosphatidate phosphatase LPIN1 (LPIN1, Q14693)

## Metabolites
Anteisoheneicosanoyl-CoA; Coenzyme A; DG(a-21:0/i-21:0/0:0); Dihydroxyacetone phosphate; Glycerol 3-phosphate; Hydrogen Ion; Isoheneicosanoyl-CoA; Isotridecanoyl-CoA; LPA(a-21:0/0:0); NAD; NADH; PA(a-21:0/i-21:0); Phosphate; TG(a-21:0/i-21:0/i-13:0); Water

## References
PMID 18238778, PMID 21873652, PMID 16214399, PMID 8944226, PMID 24549054, PMID 7772607, PMID 14702039, PMID 17974005